Cardiolipin Biosynthesis CL(a-13:0/a-25:0/i-24:0/18:2(9Z,11Z)) (SMP0045240, PW046144)

Organism: Homo sapiens
Category: Disease

Reactions and transport
1. NADH + Dihydroxyacetone phosphate + Hydrogen Ion => NAD + Glycerol 3-phosphate; catalyst: Glycerol-3-phosphate dehydrogenase [NAD(+)], cytoplasmic (GPD1)
2. Anteisotridecanoyl-CoA + Glycerol 3-phosphate => Coenzyme A + LPA(a-13:0/0:0); catalyst: Glycerol-3-phosphate acyltransferase 1, mitochondrial (GPAM)
3. Anteisopentacosanoyl-CoA + LPA(a-13:0/0:0) => Coenzyme A + PA(a-13:0/a-25:0); catalyst: 1-acyl-sn-glycerol-3-phosphate acyltransferase epsilon (AGPAT5)
4. Cytidine triphosphate + PA(a-13:0/a-25:0) => CDP-DG(a-13:0/a-25:0) + Pyrophosphate; catalyst: Phosphatidate cytidylyltransferase 2 (CDS2); EC 2.7.7.41
5. CDP-DG(a-13:0/a-25:0) + Glycerol 3-phosphate => PGP(a-13:0/a-25:0) + Cytidine monophosphate; catalyst: CDP-diacylglycerol--glycerol-3-phosphate 3-phosphatidyltransferase, mitochondrial (PGS1); EC 2.7.8.5
6. PGP(a-13:0/a-25:0) + Water => PG(a-13:0/a-25:0) + Phosphate; catalyst: Phosphatidylglycerophosphatase and protein-tyrosine phosphatase 1 (PTPMT1)
7. CDP-DG(i-24:0/18:2(9Z,11Z)) + PG(a-13:0/a-25:0) => CL(a-13:0/a-25:0/i-24:0/18:2(9Z,11Z)) + Cytidine monophosphate; catalyst: Cardiolipin synthase (CRLS1)

Linked pathways
Glycolysis via Dihydroxyacetone phosphate

Proteins
Phosphatidate cytidylyltransferase 2 (CDS2, O95674); Cardiolipin synthase (CRLS1, Q9UJA2); CDP-diacylglycerol--glycerol-3-phosphate 3-phosphatidyltransferase, mitochondrial (PGS1, Q32NB8); Glycerol-3-phosphate acyltransferase 1, mitochondrial (GPAM, Q9HCL2); Glycerol-3-phosphate dehydrogenase [NAD(+)], cytoplasmic (GPD1, P21695); Phosphatidylglycerophosphatase and protein-tyrosine phosphatase 1 (PTPMT1, Q8WUK0); 1-acyl-sn-glycerol-3-phosphate acyltransferase epsilon (AGPAT5, Q9NUQ2)

Metabolites
Anteisopentacosanoyl-CoA; Anteisotridecanoyl-CoA; CDP-DG(a-13:0/a-25:0); CDP-DG(i-24:0/18:2(9Z,11Z)); CL(a-13:0/a-25:0/i-24:0/18:2(9Z,11Z)); Coenzyme A; Cytidine monophosphate; Cytidine triphosphate; Dihydroxyacetone phosphate; Glycerol 3-phosphate; Hydrogen Ion; LPA(a-13:0/0:0); NAD; NADH; PA(a-13:0/a-25:0); PG(a-13:0/a-25:0); PGP(a-13:0/a-25:0); Phosphate; Pyrophosphate; Water

Summary
Cardiolipin (CL) is an important component of the inner mitochondrial membrane where it constitutes about 20% of the total lipid composition. It is essential for the optimal function of numerous enzymes that are involved in mitochondrial energy metabolism. (Wikipedia) Cardiolipin biosynthesis occurs mainly in the mitochondria, but there also exists an alternative synthesis route for CDP-diacylglycerol that takes place in the endoplasmic reticulum. This second route may supplement this pathway. All membrane-localized enzymes are coloured dark green in the image. First, dihydroxyacetone phosphate (or glycerone phosphate) from glycolysis is used by the cytosolic enzyme glycerol-3-phosphate dehydrogenase [NAD(+)] to synthesize sn-glycerol 3-phosphate. Second, the mitochondrial outer membrane enzyme glycerol-3-phosphate acyltransferase esterifies an acyl-group to the sn-1 position of sn-glycerol 3-phosphate to form 1-acyl-sn-glycerol 3-phosphate (lysophosphatidic acid or LPA). Third, the enzyme 1-acyl-sn-glycerol-3-phosphate acyltransferase converts LPA into phosphatidic acid (PA or 1,2-diacyl-sn-glycerol 3-phosphate) by esterifying an acyl-group to the sn-2 position of the glycerol backbone. PA is then transferred to the inner mitochondrial membrane to continue cardiolipin synthesis. Fourth, magnesium-dependent phosphatidate cytidylyltransferase catalyzes the conversion of PA into CDP-diacylglycerol. Fifth, CDP-diacylglycerol--glycerol-3-phosphate 3-phosphatidyltransferase synthesizes phosphatidylglycerophosphate (PGP). Sixth, phosphatidylglycerophosphatase and protein-tyrosine phosphatase dephosphorylates PGP to form phosphatidylglycerol (PG). Last, cardiolipin synthase catalyzes the synthesis of cardiolipin by transferring a phosphatidyl group from a second CDP-diacylglycerol to PG. It requires a divalent metal cation cofactor. Newly synthesized cardiolipins undergo remodeling, a process carried out by the enzyme tafazzin. A mutated tafazzin gene disrupts this post-synthetic remodeling and causes Barth syndrome (BTHS), an X-linked human disease (PMID: 16973164). BTHS patients seem to lack acyl specificity and consequently, many potential cardiolipin species can exist (PMID: 16226238).

References
PMID 16678169, PMID 21173190, PMID 22409430, PMID 18238778, PMID 16460752, PMID 24549054, PMID 7772607, PMID 14702039, PMID 17974005